Ascorbate and aldarate metabolism in Lacticaseibacillus rhamnosus GG
Subsystem of Lactobacillus rhamnosus GG (Tjmoutinho/Lactobacillus), a genome-scale metabolic model of Lacticaseibacillus rhamnosus GG. It holds 3 reactions and 4 genes.
The model file names no subsystems; reactions are grouped by the subsystem or pathway that their identifiers have in BiGG, VMH, KEGG or MetaCyc, so a group may be only a fragment of its pathway.

1. galactarate hydro-lyase (5-dehydro-4-deoxy-D-glucarate-forming), EC 4.2.1.42
   D-Mucic acid => H2O + 5-Dehydro-4-deoxy-D-glucarate  (cytosol)
   Genes: 568703_._9_._peg_._1889 or 568703_._9_._peg_._1930

2. L-ascorbate 6-phosphate lactonase, EC 3.1.1.-
   H2O + L-Ascorbate 6-phosphate => 3-keto-L-gulonate-6-phosphate  (cytosol)
   Genes: 568703_._9_._peg_._2592

3. rxn07493, EC 2.7.7.-, 2.7.7.69
   Phosphate + H+ + GDP-L-galactose <=> GDP + L-Galactose 1-phosphate  (cytosol)
   Genes: 568703_._9_._peg_._1313

Genes: 568703_._9_._peg_._1889, 568703_._9_._peg_._1930, 568703_._9_._peg_._2592, 568703_._9_._peg_._1313